# De Novo Triacylglycerol Biosynthesis TG(20:1(11Z)/22:5(4Z,7Z,10Z,13Z,16Z)/18:4(6Z,9Z,12Z,15Z)) (PW173484)

Organism: Rattus norvegicus
Category: Metabolic
Propagated by homology from PW023768

## Summary
A triglyceride (TG, triacylglycerol, TAG, or triacylglyceride) is an ester derived from glycerol and three fatty acids. Triglycerides are the main constituents of body fat in humans and other animals, as well as vegetable fat. They are also present in the blood to enable the bidirectional transference of adipose fat and blood glucose from the liver, and are a major component of human skin oils. (Wikipedia) De novo biosynthesis of triglycerides is also known as the phosphatidic acid pathway, and it is mainly associated with the liver and adipose tissue. All membrane-localized enzymes are coloured dark green in the image. First, dihydroxyacetone phosphate (or glycerone phosphate) from glycolysis is used by the cytosolic enzyme glycerol-3-phosphate dehydrogenase [NAD(+)] to synthesize sn-glycerol 3-phosphate. Second, the mitochondrial outer membrane enzyme glycerol-3-phosphate acyltransferase esterifies an acyl-group to the sn-1 position of sn-glycerol 3-phosphate to form 1-acyl-sn-glycerol 3-phosphate (lysophosphatidic acid or LPA). The next three steps are localized to the endoplasmic reticulum membrane. The enzyme 1-acyl-sn-glycerol-3-phosphate acyltransferase converts LPA into phosphatidic acid (1,2-diacyl-sn-glycerol 3-phosphate) by esterifying an acyl-group to the sn-2 position of the glycerol backbone. Next, magnesium-dependent phosphatidate phosphatase catalyzes the conversion of phosphatidic acid into diacylglycerol. Last, the enzyme diacylglycerol O-acyltransferase synthesizes triacylglycerol from diacylglycerol and a fatty acyl-CoA.

## Reactions among these elements
1. Dihydroxyacetone phosphate + NADH => Glycerol 3-phosphate + NAD; enzyme: Glycerol-3-phosphate dehydrogenase [NAD(+)], cytoplasmic
2. Gondoyl-CoA + Glycerol 3-phosphate => Coenzyme A + LysoPA(20:1(11Z)/0:0); enzyme: Glycerol-3-phosphate acyltransferase (Gpat2)
3. LysoPA(20:1(11Z)/0:0) + Osbondoyl-CoA => Coenzyme A + PA(20:1(11Z)/22:5(4Z,7Z,10Z,13Z,16Z)); enzyme: 1-Acyl-sn-glycerol-3-phosphate acyltransferase
4. PA(20:1(11Z)/22:5(4Z,7Z,10Z,13Z,16Z)) + Water => DG(20:1(11Z)/22:5(4Z,7Z,10Z,13Z,16Z)/0:0) + Phosphate; enzyme: Phosphatidate phosphatase
5. DG(20:1(11Z)/22:5(4Z,7Z,10Z,13Z,16Z)/0:0) + Stearidonoyl-CoA => TG(20:1(11Z)/22:5(4Z,7Z,10Z,13Z,16Z)/18:4(6Z,9Z,12Z,15Z)) + Coenzyme A; enzyme: Diacylglycerol O-acyltransferase

## Proteins
Glycerol-3-phosphate dehydrogenase [NAD(+)], cytoplasmic (Gpd1, Q5I0F4)

## Metabolites
Coenzyme A; DG(20:1(11Z)/22:5(4Z,7Z,10Z,13Z,16Z)/0:0); Dihydroxyacetone phosphate; Glycerol 3-phosphate; Gondoyl-CoA; Hydrogen Ion; LysoPA(20:1(11Z)/0:0); NAD; NADH; Osbondoyl-CoA; PA(20:1(11Z)/22:5(4Z,7Z,10Z,13Z,16Z)); Phosphate; Stearidonoyl-CoA; TG(20:1(11Z)/22:5(4Z,7Z,10Z,13Z,16Z)/18:4(6Z,9Z,12Z,15Z)); Water